A KEGG organism pathway
Organism: Microbacterium sp. che218 (Prokaryotes > Bacteria > Actinomycetota > Microbacterium)
Genes are placed on KEGG's reference pathway by orthology. The organism may not use every step.
Only part of this genome's gene assignments is listed here.

## Reactions
- Isochorismate => 2-Succinyl-5-enolpyruvyl-6-hydroxy-3-cyclohexene-1-carboxylate. Isochorismate + 2-Oxoglutarate <=> 2-Succinyl-5-enolpyruvyl-6-hydroxy-3-cyclohexene-1-carboxylate + CO2 (R08165, EC 2.2.1.9). Catalysed by 2-succinyl-5-enolpyruvyl-6-hydroxy-3-cyclohexene-1-carboxylate synthase: menD (CHE218_27980).
- 2-Succinylbenzoate => 2-Succinylbenzoyl-CoA. ATP + 2-Succinylbenzoate + CoA <=> AMP + Diphosphate + 2-Succinylbenzoyl-CoA (R04030, EC 6.2.1.26). Catalysed by o-succinylbenzoate---CoA ligase: menE (CHE218_27940).

The pathway described above: Ubiquinone and other terpenoid-quinone biosynthesis - Microbacterium sp. che218
KEGG pathway micm00130
Class: Metabolism > Metabolism of cofactors and vitamins
